One subsystem of LF_bin_16_pep (JianfengLiu1/Biohydrogen_GEMs_iMeta), a genome-scale metabolic model of an organism or community that the file does not name: 3 reactions and 2 genes.
The model file names no subsystems; reactions are grouped by the subsystem or pathway that their identifiers have in BiGG, VMH, KEGG or MetaCyc, so a group may be only a fragment of its pathway.

reaction | equation | compartment | EC | gene rule | PMID
NAabc | ATP [cytosol] + H2O [cytosol] + Sodium [extracellular space] -> ADP [cytosol] + H+ [cytosol] + Sodium [cytosol] + Phosphate [cytosol] | several | - | LF_bin_16_GM001274 | -
NO3abc | ATP [cytosol] + H2O [cytosol] + Nitrate [extracellular space] -> ADP [cytosol] + H+ [cytosol] + Nitrate [cytosol] + Phosphate [cytosol] | several | - | LF_bin_16_GM001231 | -
TRPabc | ATP [cytosol] + H2O [cytosol] + L-Tryptophan [extracellular space] -> ADP [cytosol] + H+ [cytosol] + Phosphate [cytosol] + L-Tryptophan [cytosol] | several | - | - | -

Subsystem: ATP-driven transport